SRR9275034.asm1 (Gibbons-Lab/2021_microbiome_course_data): Riboflavin metabolism
Organism: an organism or community that the file does not name
3 reactions and 3 genes.
The model file names no subsystems; reactions are grouped by the subsystem or pathway that their identifiers have in BiGG, VMH, KEGG or MetaCyc, so a group may be only a fragment of its pathway.

- FMN C17H19N4O9P + H2O -> Phosphate + Riboflavin C17H20N4O6 in the cytosol. Acid phosphatase (FMN) (EC 3.1.3.102, 3.1.3.2), encoded by k141_34_3 or k141_40_217.
- GTP + 3 H2O -> 2 5 Diamino 6 hydroxy 4 5 phosphoribosylamino pyrimidine + Formate + 2 H+ + Diphosphate in the cytosol. GTP cyclohydrolase II, no gene assigned.
- 2 5 Diamino 6 hydroxy 4 5 phosphoribosylamino pyrimidine + H2O + H+ -> 5-Amino-6-(5'-phosphoribosylamino)uracil + Ammonium in the cytosol. Diaminohydroxyphosphoribosylaminopyrimidine deaminase, encoded by k141_34_21.

Genes: k141_34_3, k141_40_217, k141_34_21